AGORA2 Staphylococcus aureus M2: Pyrimidine synthesis
Organism: Staphylococcus aureus M2
23 reactions and 14 genes.

reaction | equation | compartment | EC | gene rule | PMID
Carbamoyl-Phosphate Synthase (Glutamine-Hydrolysing) | 2 ATP + L-glutamine + H2O + Bicarbonate → 2 ADP + Carbamoyl phosphate + L-glutamate + 2 H+ + phosphate | cytosol | 6.3.5.5 | 1233245.3.526_4.peg or 1233245.3.527_1.peg | -
aspartate carbamoyltransferase | L-aspartate + Carbamoyl phosphate → N-Carbamoyl-L-aspartate + H+ + phosphate | cytosol | 2.1.3.2 | 1233245.3.524_5.peg | -
Dihydroorotase | (S)-dihydroorotate + H2O ⇌ N-Carbamoyl-L-aspartate + H+ | cytosol | 3.5.2.3 | 1233245.3.525_6.peg | -
CTP Synthase (Glutamine) | ATP + L-glutamine + H2O + UTP → ADP + CTP + L-glutamate + 2 H+ + phosphate | cytosol | 6.3.4.2 | 1233245.3.1385_19.peg | -
dihydoorotic acid dehydrogenase (quinone8) | (S)-dihydroorotate + Ubiquinone-8 → Orotate + Ubiquinol-8 | cytosol | 1.3.5.2 | 1233245.3.1281_12.peg | -
Orotidine-5-phosphate pyrophosphate phosphoribosyltransferase | Orotate + 5-Phospho-alpha-D-ribose 1-diphosphate → Orotidine 5-phosphate + Diphosphate | cytosol | 2.4.2.10 | 1233245.3.529_13.peg | -
Orotidine-5-Phosphate Decarboxylase | H+ + Orotidine 5-phosphate → CO2 + UMP | cytosol | 4.1.1.23 | 1233245.3.528_14.peg | -
dihydroorotic acid (menaquinone-8) | (S)-dihydroorotate + Menaquinone 8 → Menaquinol 8 + Orotate | cytosol | 1.3.5.2 | 1233245.3.1281_12.peg | -
Uridine Kinase (ATP:Uridine) | ATP + Uridine → ADP + H+ + UMP | cytosol | 2.7.1.213, 2.7.1.48 | C679_RS0111355 | -
cytidine kinase (dCTP:Cytidine) | Cytidine + dCTP → CMP + dCDP + H+ | cytosol | 2.7.1.48 | C679_RS0111355 | -
cytidine kinase (dUTP:Cytidine) | Cytidine + dUTP → CMP + dUDP + H+ | cytosol | 2.7.1.48 | C679_RS0111355 | -
cytidine kinase (dATP:Cytidine) | Cytidine + dATP → CMP + dADP + H+ | cytosol | 2.7.1.48 | C679_RS0111355 | -
cytidine kinase (dGTP:Cytidine) | Cytidine + dGTP → CMP + dGDP + H+ | cytosol | 2.7.1.48 | C679_RS0111355 | -
cytidine kinase (dTTP:Cytidine) | Cytidine + dTTP → CMP + dTDP + H+ | cytosol | 2.7.1.48 | C679_RS0111355 | -
uridine kinase (GTP:Uridine) | GTP + Uridine → GDP + H+ + UMP | cytosol | 2.7.1.48 | C679_RS0111355 | -
uridine kinase (ITP:Uridine) | ITP(3-) + Uridine → H+ + IDP(3-) + UMP | cytosol | 2.7.1.48 | C679_RS0111355 | -
uridine kinase (UTP:Uridine) | Uridine + UTP → H+ + UDP + UMP | cytosol | 2.7.1.48 | C679_RS0111355 | -
uridine kinase (dCTP:Uridine) | dCTP + Uridine → dCDP + H+ + UMP | cytosol | 2.7.1.48 | C679_RS0111355 | -
uridine kinase (dUTP:Uridine) | dUTP + Uridine → dUDP + H+ + UMP | cytosol | 2.7.1.48 | C679_RS0111355 | -
uridine kinase (dATP:Uridine) | dATP + Uridine → dADP + H+ + UMP | cytosol | 2.7.1.48 | C679_RS0111355 | -
uridine kinase (dGTP:Uridine) | dGTP + Uridine → dGDP + H+ + UMP | cytosol | 2.7.1.48 | C679_RS0111355 | -
uridine kinase (dTTP:Uridine) | dTTP + Uridine → dTDP + H+ + UMP | cytosol | 2.7.1.48 | C679_RS0111355 | -
yUMP synthetase | alpha-D-Ribose 5-phosphate + uracil ⇌ H2O + Pseudouridine 5-phosphate | cytosol | 4.2.1.70 | (C679_RS0103290 and C679_RS0113125) or unknown genes and C679_RS0101840 and C679_RS0110600 and unknown gene and C679_RS0102895) | -